Transport [c, e] in Saccharomyces cerevisiae S288C
Subsystem of The Consensus Genome-Scale Metabolic Model of Yeast (hongzhonglu/digital_cell_course), a genome-scale metabolic model of Saccharomyces cerevisiae S288C. It holds 183 reactions and 68 genes.

- ATP [cytoplasm] + H2O [cytoplasm] → ADP [cytoplasm] + H+ [extracellular] + phosphate [cytoplasm]. ATPase, cytosolic (EC 3.6.1.5, 3.6.3.6), encoded by (PMP1 and PMP2 and PMA1) or (PMP1 and PMP2 and PMA2) or YND1. PMID 10409709. KEGG R00086; MetaNetX MNXR96131.
- (R,R)-2,3-butanediol [cytoplasm] ⇌ (R,R)-2,3-butanediol [extracellular]. (R,R)-butanediol transport, no gene assigned. PMID 10938079. MetaNetX MNXR136615.
- 2-methylbutyl acetate [cytoplasm] → 2-methylbutyl acetate [extracellular]. 2-methylbutyl transport, no gene assigned. PMID 10653746. MetaNetX MNXR94808.
- 5-formyltetrahydrofolic acid [extracellular] ⇌ 5-formyltetrahydrofolic acid [cytoplasm]. 5-formyltetrahydrofolic acid transport, no gene assigned. PMID 8573145. MetaNetX MNXR95074.
- 8-amino-7-oxononanoate [extracellular] + H+ [extracellular] ⇌ 8-amino-7-oxononanoate [cytoplasm] + H+ [cytoplasm]. 8-Amino-7-oxononanoate transport, encoded by BIO5. PMID 10333520. MetaNetX MNXR95113.
- ethyl acetate [cytoplasm] → ethyl acetate [extracellular]. acetic ester transport, no gene assigned. PMID 10653746.
- allantoin [extracellular] → allantoin [cytoplasm]. allantoin uniport, encoded by DAL4. MetaNetX MNXR95771.
- ammonium [extracellular] ⇌ ammonium [cytoplasm]. ammonia transport, encoded by ATO3 or MEP1 or MEP2 or MEP3. PMID 12966084. MetaNetX MNXR101950.
- D-fructose [extracellular] → D-fructose [cytoplasm]. D-fructose transport, encoded by HXT15 or HXT7 or HXT6 or HXT3 or HXT13 or HXT10 or HXT4 or HXT1 or HXT5 or HXT8 or HXT9 or HXT16 or HXT2 or HXT17 or HXT11. MetaNetX MNXR99664. equation curated (Issue #332)
- D-mannose [extracellular] + H+ [extracellular] → D-mannose [cytoplasm] + H+ [cytoplasm]. D-mannose transport, encoded by HXT15 or HXT7 or HXT1 or HXT6 or HXT3 or HXT13 or HXT10 or HXT5 or HXT8 or HXT9 or HXT16 or HXT17 or HXT11. MetaNetX MNXR101403.
- folate [extracellular] ⇌ folate [cytoplasm]. folic acid transport, no gene assigned. PMID 15215118. MetaNetX MNXR105408.
- D-glucose [extracellular] → D-glucose [cytoplasm]. glucose transport, encoded by HXT15 or MPH2 or HXT7 or HXT6 or HXT3 or STL1 or HXT13 or HXT10 or HXT4 or HXT1 or HXT5 or HXT8 or HXT9 or HXT16 or MPH3 or GAL2 or HXT2 or HXT17 or HXT11 or CIN10. PMID 10618490. MetaNetX MNXR100188.
- glutathione [extracellular] → glutathione [cytoplasm]. glutathione transport, encoded by OPT1. PMID 10788431. MetaNetX MNXR100449.
- H+ [extracellular] + L-glycine [extracellular] ⇌ H+ [cytoplasm] + L-glycine [cytoplasm]. glycine transport, encoded by AGP1 or GAP1 or TAT2 or PUT4 or DIP5. PMID 9573211. MetaNetX MNXR100368.
- iron(2+) [extracellular] → iron(2+) [cytoplasm]. iron (II) transport, encoded by FET4 or FET3. PMID 9115232. MetaNetX MNXR99505.
- isoamyl acetate [cytoplasm] → isoamyl acetate [extracellular]. isoamyl acetate transport, no gene assigned. PMID 10653746. MetaNetX MNXR100774.
- isobutyl acetate [cytoplasm] → isobutyl acetate [extracellular]. isobutyl acetate transport, no gene assigned. PMID 10653746. MetaNetX MNXR100779.
- H+ [extracellular] + L-alanine [extracellular] ⇌ H+ [cytoplasm] + L-alanine [cytoplasm]. L-alanine transport, encoded by AGP1 or GAP1 or PUT4 or DIP5. PMID 7495881, 9489675. MetaNetX MNXR95704.
- H+ [extracellular] + L-asparagine [extracellular] ⇌ H+ [cytoplasm] + L-asparagine [cytoplasm]. L-asparagine transport, encoded by AGP1 or GNP1 or GAP1 or DIP5. PMID 8660458. MetaNetX MNXR96066.
- H+ [extracellular] + L-aspartate [extracellular] ⇌ H+ [cytoplasm] + L-aspartate [cytoplasm]. L-aspartate transport, encoded by AGP3 or GAP1 or DIP5. MetaNetX MNXR96106.
- H+ [extracellular] + L-cysteine [extracellular] ⇌ H+ [cytoplasm] + L-cysteine [cytoplasm]. L-cystine transport, encoded by BAP2 or TAT1 or AGP1 or BAP3 or GNP1 or GAP1 or TAT2. PMID 9573211. MetaNetX MNXR97027.
- H+ [extracellular] + L-glutamate [extracellular] ⇌ H+ [cytoplasm] + L-glutamate [cytoplasm]. L-glutamate transport, encoded by AGP1 or AGP3 or GAP1 or DIP5. MetaNetX MNXR100300.
- H+ [extracellular] + L-glutamine [extracellular] ⇌ H+ [cytoplasm] + L-glutamine [cytoplasm]. L-glutamine transport, encoded by AGP1 or GNP1 or GAP1 or DIP5. MetaNetX MNXR100260.
- H+ [extracellular] + L-histidine [extracellular] ⇌ H+ [cytoplasm] + L-histidine [cytoplasm]. L-histidine transport, encoded by TAT1 or HIP1 or GAP1. MetaNetX MNXR100645.
- H+ [extracellular] + L-isoleucine [extracellular] ⇌ H+ [cytoplasm] + L-isoleucine [cytoplasm]. L-isoleucine transport, encoded by BAP2 or TAT1 or AGP1 or BAP3 or GAP1. MetaNetX MNXR100822.
- H+ [extracellular] + L-leucine [extracellular] ⇌ H+ [cytoplasm] + L-leucine [cytoplasm]. L-leucine transport, encoded by BAP2 or TAT1 or AGP1 or BAP3 or GNP1 or GAP1. MetaNetX MNXR101055.
- H+ [extracellular] + L-methionine [extracellular] ⇌ H+ [cytoplasm] + L-methionine [cytoplasm]. L-methionine transport, encoded by BAP2 or AGP1 or BAP3 or GNP1 or MUP1 or MUP3 or GAP1. MetaNetX MNXR101490.
- H+ [extracellular] + L-phenylalanine [extracellular] ⇌ H+ [cytoplasm] + L-phenylalanine [cytoplasm]. L-phenylalanine transport, encoded by BAP2 or AGP1 or BAP3 or GAP1 or TAT2. MetaNetX MNXR102635.
- H+ [extracellular] + L-serine [extracellular] ⇌ H+ [cytoplasm] + L-serine [cytoplasm]. L-serine transport, encoded by AGP1 or GNP1 or AGP3 or GAP1 or DIP5 or TMS1. MetaNetX MNXR104352.
- H+ [extracellular] + L-threonine [extracellular] ⇌ H+ [cytoplasm] + L-threonine [cytoplasm]. L-threonine transport, encoded by AGP1 or GNP1 or GAP1. PMID 9489675. MetaNetX MNXR104850.
- H+ [extracellular] + L-tryptophan [extracellular] ⇌ H+ [cytoplasm] + L-tryptophan [cytoplasm]. L-tryptophan transport, encoded by BAP2 or TAT1 or BAP3 or GAP1 or TAT2. PMID 9573211. MetaNetX MNXR104950.
- H+ [extracellular] + L-tyrosine [extracellular] ⇌ H+ [cytoplasm] + L-tyrosine [cytoplasm]. L-tyrosine transport, encoded by BAP2 or TAT1 or AGP1 or BAP3 or GAP1 or TAT2. MetaNetX MNXR105003.
- H+ [extracellular] + L-valine [extracellular] ⇌ H+ [cytoplasm] + L-valine [cytoplasm]. L-valine transport, encoded by BAP2 or TAT1 or AGP1 or BAP3 or GAP1. MetaNetX MNXR105188.
- phenethyl acetate [cytoplasm] → phenethyl acetate [extracellular]. phenethyl acetate transport, no gene assigned. PMID 10653746. MetaNetX MNXR102622.
- H+ [extracellular] + phosphate [extracellular] ⇌ H+ [cytoplasm] + phosphate [cytoplasm]. phosphate transport, encoded by PHO89 or PHO87 or PHO90 or PHO84 or PHO91. MetaNetX MNXR102872.
- H+ [extracellular] + potassium [extracellular] ⇌ H+ [cytoplasm] + potassium [cytoplasm]. potassium transport, encoded by NHX1 or TRK1. PMID 3043197.
- H+ [extracellular] + sodium [cytoplasm] ⇌ H+ [cytoplasm] + sodium [extracellular]. sodium proton antiporter, encoded by NHX1 or NHA1.
- sulphate [extracellular] → sulphate [cytoplasm]. sulfate uniport, encoded by SUL1 or SUL2. MetaNetX MNXR104469.
- taurine [cytoplasm] ⇌ taurine [extracellular]. taurine transport, no gene assigned. PMID 8293962. MetaNetX MNXR104733.
- H2O [extracellular] ⇌ H2O [cytoplasm]. water diffusion, encoded by AQY2 or AQY1. PMID 9765289. MetaNetX MNXR98641.
- 2-isopropylmalate [cytoplasm] ⇌ 2-isopropylmalate [extracellular]. 2-isopropylmalate transport, no gene assigned.
- 2-methylbutanol [cytoplasm] ⇌ 2-methylbutanol [extracellular]. 2-methyl-1-butanol transport, no gene assigned. MetaNetX MNXR94810.
- 2-methylbutanal [cytoplasm] ⇌ 2-methylbutanal [extracellular]. 2-methylbutanal transport, no gene assigned. MetaNetX MNXR94809.
- isobutyraldehyde [cytoplasm] ⇌ isobutyraldehyde [extracellular]. 2-methylpropanal transport, no gene assigned. MetaNetX MNXR94812.
- 2-phenylethanol [extracellular] ⇌ 2-phenylethanol [cytoplasm]. 2-phenylethanol transport, no gene assigned. MetaNetX MNXR94828.
- (S)-3-methyl-2-oxopentanoate [extracellular] ⇌ (S)-3-methyl-2-oxopentanoate [cytoplasm]. 3-methyl-oxopentanoate trasport, no gene assigned. MetaNetX MNXR94926.
- 3-methylbutanal [cytoplasm] ⇌ 3-methylbutanal [extracellular]. 3-methylbutanal transport, no gene assigned. MetaNetX MNXR137944. MetaNetX ID curated (PR #220)
- 4-aminobenzoate [cytoplasm] ⇌ 4-aminobenzoate [extracellular]. 4-aminobenzoate transport, no gene assigned. MetaNetX MNXR94995.
- 7,8-diaminononanoate [extracellular] ⇌ 7,8-diaminononanoate [cytoplasm]. 7,8-diaminononanoate transport, no gene assigned.
- acetaldehyde [extracellular] ⇌ acetaldehyde [cytoplasm]. acetaldehyde transport, no gene assigned. MetaNetX MNXR95212.
- citrate [extracellular] ⇌ citrate [cytoplasm]. citrate transport, no gene assigned. MetaNetX MNXR96756.
- carbon dioxide [cytoplasm] ⇌ carbon dioxide [extracellular]. CO2 transport, no gene assigned. MetaNetX MNXR96810.
- alpha-D-glucosamine 6-phosphate [extracellular] ⇌ alpha-D-glucosamine 6-phosphate [cytoplasm]. D-glucosamine 6-phosphate uniport, no gene assigned.
- 2'-deoxyadenosine [extracellular] → 2'-deoxyadenosine [cytoplasm]. deoxyadenosine transport, no gene assigned. MetaNetX MNXR97081.
- deoxycytidine [extracellular] → deoxycytidine [cytoplasm]. deoxycytidine transport, no gene assigned. MetaNetX MNXR97208.
- 2'-deoxyguanosine [extracellular] → 2'-deoxyguanosine [cytoplasm]. deoxyguanosine transport, no gene assigned. MetaNetX MNXR97324.
- 2'-deoxyinosine [extracellular] → 2'-deoxyinosine [cytoplasm]. deoxyinosine transport, no gene assigned. MetaNetX MNXR97466.
- dTTP [extracellular] ⇌ dTTP [cytoplasm]. dTTP uniport, no gene assigned. MetaNetX MNXR97810.
- ethanol [cytoplasm] ⇌ ethanol [extracellular]. ethanol transport, no gene assigned. MetaNetX MNXR97980.
- myristate [extracellular] ⇌ myristate [cytoplasm]. myristate (n-C14:0) transport, no gene assigned. MetaNetX MNXR128297.
- formate [extracellular] ⇌ formate [cytoplasm]. formate transport, encoded by AQR1. MetaNetX MNXR99620.
- fumarate [extracellular] ⇌ fumarate [cytoplasm]. formate transport, no gene assigned. MetaNetX MNXR99715.
- glycolaldehyde [extracellular] ⇌ glycolaldehyde [cytoplasm]. glycoaldehyde transport, no gene assigned. MetaNetX MNXR100061.
- guanosine [extracellular] → guanosine [cytoplasm]. guanosine transport, no gene assigned. MetaNetX MNXR100433.
- H+ [extracellular] → H+ [cytoplasm]. H+ diffusion, no gene assigned. MetaNetX MNXR100765.
- hypoxanthine [extracellular] ⇌ hypoxanthine [cytoplasm]. hypoxanthine transport, no gene assigned. MetaNetX MNXR100749.
- indol-3-ylacetaldehyde [cytoplasm] ⇌ indol-3-ylacetaldehyde [extracellular]. indole-3-acetaldehyde transport, no gene assigned. MetaNetX MNXR100791.
- inosine [extracellular] → inosine [cytoplasm]. inosine transport, no gene assigned. MetaNetX MNXR100849.
- isoamylol [cytoplasm] ⇌ isoamylol [extracellular]. isoamyl alcohol transport, no gene assigned. MetaNetX MNXR100775.
- isobutanol [cytoplasm] ⇌ isobutanol [extracellular]. isobutyl alcohol transport, no gene assigned. MetaNetX MNXR100780.
- L-arabinitol [extracellular] ⇌ L-arabinitol [cytoplasm]. L-arabinitol transport, no gene assigned. MetaNetX MNXR95190.
- L-homoserine [extracellular] ⇌ L-homoserine [cytoplasm]. L-homoserine transport, no gene assigned. MetaNetX MNXR100678.
- (S)-malate [extracellular] ⇌ (S)-malate [cytoplasm]. L-malate transport, no gene assigned. MetaNetX MNXR101367.
- (S)-malate [extracellular] + 2-oxoglutarate [cytoplasm] ⇌ (S)-malate [cytoplasm] + 2-oxoglutarate [extracellular]. alpha-ketoglutarate/malate transporter, no gene assigned. MetaNetX MNXR95659.
- 2-oxoglutarate [extracellular] ⇌ 2-oxoglutarate [cytoplasm]. 2-oxoglutarate transport, no gene assigned. MetaNetX MNXR95663.
- L-sorbose [extracellular] ⇌ L-sorbose [cytoplasm]. L-sorbose transport, encoded by HXT15 or HXT7 or HXT6 or HXT3 or HXT13 or HXT10 or HXT4 or HXT5 or HXT8 or HXT9 or HXT16 or HXT17 or HXT11. MetaNetX MNXR104533.
- NMN [extracellular] → NMN [cytoplasm]. NMN transport, no gene assigned. MetaNetX MNXR101972.
- oxygen [extracellular] ⇌ oxygen [cytoplasm]. O2 transport, no gene assigned. MetaNetX MNXR102090.
- oxaloacetate [cytoplasm] ⇌ oxaloacetate [extracellular]. oxaloacetate transport, no gene assigned. MetaNetX MNXR102100.
- glutathione disulfide [extracellular] → glutathione disulfide [cytoplasm]. oxidized glutathione uniport, encoded by OPT1. MetaNetX MNXR100443.
- adenosine 3',5'-bismonophosphate [extracellular] ⇌ adenosine 3',5'-bismonophosphate [cytoplasm]. PAP uniport, no gene assigned. MetaNetX MNXR102382.
- phenylacetaldehyde [cytoplasm] ⇌ phenylacetaldehyde [extracellular]. phenylacetaldehyde transport, no gene assigned. MetaNetX MNXR102312.
- succinate [extracellular] ⇌ succinate [cytoplasm]. succinate transport, no gene assigned. MetaNetX MNXR104619.
- thymidine [extracellular] ⇌ thymidine [cytoplasm]. thymidine transport, no gene assigned. MetaNetX MNXR104821.
- tryptophol [cytoplasm] ⇌ tryptophol [extracellular]. tryptophol transport, no gene assigned. MetaNetX MNXR100834.
- 9H-xanthine [extracellular] ⇌ 9H-xanthine [cytoplasm]. xanthine transport, no gene assigned. MetaNetX MNXR105226.
- xanthosine [extracellular] → xanthosine [cytoplasm]. xanthosine transport, no gene assigned. MetaNetX MNXR105247.
- 14-demethyllanosterol [extracellular] ⇌ 14-demethyllanosterol [cytoplasm]. 14-demethyllanosterol transport, no gene assigned. MetaNetX MNXR137169.
- ergosta-5,7,22,24(28)-tetraen-3beta-ol [extracellular] ⇌ ergosta-5,7,22,24(28)-tetraen-3beta-ol [cytoplasm]. ergosta-5,7,22,24(28)-tetraen-3beta-ol transport, no gene assigned. MetaNetX MNXR97951.
- octanoate [extracellular] ⇌ octanoate [cytoplasm]. octanoate (n-C8:0) transport, no gene assigned. MetaNetX MNXR99126.
- decanoate [extracellular] ⇌ decanoate [cytoplasm]. decanoate (n-C10:0) transport, no gene assigned. MetaNetX MNXR135772.
- ATP [cytoplasm] + H2O [cytoplasm] + cadmium(2+) [cytoplasm] → ADP [cytoplasm] + H+ [cytoplasm] + phosphate [cytoplasm] + cadmium(2+) [extracellular]. P-type cation-transporting ATPase (EC 3.6.3.3) (Cadmium resistance protein 2) (Cadmium-translocating P-type ATPase) (Cd(2+)-exporting ATPase), encoded by PCA1. added after new annotation (PR #142)
- glycerol 2-phosphate(2-) [extracellular] ⇌ glycerol 2-phosphate(2-) [cytoplasm]. glycerol 2-phosphate(2-) transport, no gene assigned. MetaNetX MNXR100319. added after the Biolog update (PR #149); bigg:GLYC2Ptex;glycerol 2-phosphate(2-)_P Source | MetaNetX ID curated (PR #220)
- H+ [extracellular] + O-phospho-L-threonine [extracellular] ⇌ H+ [cytoplasm] + O-phospho-L-threonine [cytoplasm]. L-Threonine phosphate transport in via proton symport, no gene assigned. MetaNetX MNXR136678. added after the Biolog update (PR #149); seed:rxn11407;O-phospho-L-threonine_P Source
- H+ [extracellular] + guanosine 2'-monophosphate [extracellular] ⇌ H+ [cytoplasm] + guanosine 2'-monophosphate [cytoplasm]. Guanosine transport via proton symport, no gene assigned. added after the Biolog update (PR #149); guanosine 2'-monophosphate_P Source
- H+ [extracellular] + 3'-GMP [extracellular] ⇌ H+ [cytoplasm] + 3'-GMP [cytoplasm]. Guanosine transport via proton symport(for 3'-GMP), no gene assigned. added after the Biolog update (PR #149); 3'-GMP_P Source
- H+ [extracellular] + 2-phosphoglycolate [extracellular] ⇌ H+ [cytoplasm] + 2-phosphoglycolate [cytoplasm]. 2-Phosphoglycolate transport in/out via proton symport, no gene assigned. MetaNetX MNXR94822. added after the Biolog update (PR #149); seed:rxn05473;2-phosphoglycolate_P Source
- cysteamine S-phosphate [extracellular] ⇌ cysteamine S-phosphate [cytoplasm]. cysteamine S-phosphate transport via proton symport, no gene assigned. added after the Biolog update (PR #149); cysteamine S-phosphate_P Source
- H+ [extracellular] + 2-aminobutanoate [extracellular] ⇌ H+ [cytoplasm] + 2-aminobutanoate [cytoplasm]. 2-aminobutyrate transport, no gene assigned. added after the Biolog update (PR #149); 2-aminobutanoate_N Source
- H+ [extracellular] + uridine 2'-phosphate [extracellular] ⇌ H+ [cytoplasm] + uridine 2'-phosphate [cytoplasm]. Uridine 2'-phosphate transport in via proton symport, no gene assigned. MetaNetX MNXR136675. added after the Biolog update (PR #149); seed:rxn11403;uridine 2'-phosphate_P Source
- H+ [extracellular] + 3'-UMP [extracellular] ⇌ H+ [cytoplasm] + 3'-UMP [cytoplasm]. 3'-UMP transport in via proton symport, no gene assigned. MetaNetX MNXR94982. added after the Biolog update (PR #149); seed:rxn05480;3'-UMP_P Source
- H+ [extracellular] + N-phosphocreatine [extracellular] ⇌ H+ [cytoplasm] + N-phosphocreatine [cytoplasm]. N-phosphocreatine transport, no gene assigned. added after the Biolog update (PR #149); N-phosphocreatine_P Source
- H+ [extracellular] + creatinine [extracellular] ⇌ H+ [cytoplasm] + creatinine [cytoplasm]. creatinine transport, no gene assigned. added after the Biolog update (PR #149); N-phosphocreatine_P Source
- H+ [extracellular] + N(omega)-phospho-L-arginine [extracellular] ⇌ H+ [cytoplasm] + N(omega)-phospho-L-arginine [cytoplasm]. L-arginine phosphate transport in/out via proton symport, no gene assigned. MetaNetX MNXR95947. added after the Biolog update (PR #149); seed:rxn05502;N(omega)-phospho-L-arginine_P Source
- H+ [extracellular] + triphosphate [extracellular] ⇌ H+ [cytoplasm] + triphosphate [cytoplasm]. Tripolyphosphate transport in via proton symport, no gene assigned. MetaNetX MNXR135003. added after the Biolog update (PR #149); seed:rxn05717;triphosphate_P Source
- H+ [extracellular] + cytidine 2'-phosphate [extracellular] ⇌ H+ [cytoplasm] + cytidine 2'-phosphate [cytoplasm]. Cytidine- 2'- Monophosphate transport in via proton symport, no gene assigned. MetaNetX MNXR135010. added after the Biolog update (PR #149); seed:rxn05724;cytidine 2'-phosphate_P Source
- H+ [extracellular] + 2',3'-cyclic UMP [extracellular] ⇌ H+ [cytoplasm] + 2',3'-cyclic UMP [cytoplasm]. 2',3'-Cyclic UMP transport in via proton symport, no gene assigned. MetaNetX MNXR136674. added after the Biolog update (PR #149); seed:rxn11402;2',3'-cyclic UMP_P Source
- H+ [extracellular] + 3-sulfino-L-alanine [extracellular] ⇌ H+ [cytoplasm] + 3-sulfino-L-alanine [cytoplasm]. 3-Sulfino-L-alanine transport via proton antiport, no gene assigned. MetaNetX MNXR137086. added after the Biolog update (PR #149); seed:rxn12567;3-sulfino-L-alanine_S Source
- 3'-AMP [extracellular] ⇌ 3'-AMP [cytoplasm]. 3AMP transport via diffusion (extracellular to periplasm), no gene assigned. MetaNetX MNXR94857. added after the Biolog update (PR #149); seed:rxn07973;3'-AMP_P Source
- H+ [extracellular] + 6-O-alpha-D-glucopyranosyl-D-fructofuranose [extracellular] ⇌ H+ [cytoplasm] + 6-O-alpha-D-glucopyranosyl-D-fructofuranose [cytoplasm]. Palatinose transport in via proton symport, no gene assigned. MetaNetX MNXR102339. added after the Biolog update (PR #149); seed:rxn05629;6-O-alpha-D-glucopyranosyl-D-fructofuranose_C Source
- H+ [extracellular] + N-acetyl-L-cysteine [extracellular] ⇌ H+ [cytoplasm] + N-acetyl-L-cysteine [cytoplasm]. Acetylcysteine transport via proton symport, no gene assigned. MetaNetX MNXR137052. added after the Biolog update (PR #149); seed:rxn12528;N-acetyl-L-cysteine_S Source
- tetrathionate [extracellular] ⇌ tetrathionate [cytoplasm]. etrathionate transport via diffusion, no gene assigned. MetaNetX MNXR104796. added after the Biolog update (PR #149); bigg:TETtex;tetrathionate_S Source
- H+ [extracellular] + 5-dehydro-D-gluconate [extracellular] ⇌ H+ [cytoplasm] + 5-dehydro-D-gluconate [cytoplasm]. 5-Dehydro-D-gluconate transport via proton symport, no gene assigned. MetaNetX MNXR95066. added after the Biolog update (PR #149); rhea:28819;5-dehydro-D-gluconate_C Source
- H+ [extracellular] + 2',3'-cyclic CMP [extracellular] ⇌ H+ [cytoplasm] + 2',3'-cyclic CMP [cytoplasm]. 2',3'-Cyclic CMP transport in via proton symport, no gene assigned. MetaNetX MNXR136673. added after the Biolog update (PR #149); seed:rxn11401;2',3'-cyclic CMP_P Source
- methanol [cytoplasm] → methanol [extracellular]. Methanol diffusion, no gene assigned. MetaNetX MNXR101464. added after the Biolog update (PR #149); rhea:34871;methyl alpha-D-glucopyranoside_C Source
- H+ [extracellular] + methyl alpha-D-glucopyranoside [extracellular] ⇌ H+ [cytoplasm] + methyl alpha-D-glucopyranoside [cytoplasm]. alpha-Methyl-D-glucoside transport via proton symport, no gene assigned. MetaNetX MNXR144815. added after the Biolog update (PR #149); seed:rxn12524;methyl alpha-D-glucopyranoside_C Source | MetaNetX ID curated (PR #220)
- D-tagatose [extracellular] ⇌ D-tagatose [cytoplasm]. D-tagatose uptake via diffusion, encoded by HXT15 or HXT7 or HXT6 or HXT3 or HXT13 or HXT10 or HXT4 or HXT1 or HXT5 or HXT8 or HXT9 or HXT16 or HXT2 or HXT17 or HXT11. MetaNetX MNXR104707. added after the Biolog update (PR #149); D-tagatose_C Source
- glycerol 1-phosphate [extracellular] ⇌ glycerol 1-phosphate [cytoplasm]. glycerol 1-phosphate transport, no gene assigned. added after the Biolog update (PR #149); glycerol 1-phosphate_P Source
- H+ [extracellular] + O-phosphonatooxy-D-serine(2-) [extracellular] ⇌ H+ [cytoplasm] + O-phosphonatooxy-D-serine(2-) [cytoplasm]. D-O-Phosphoserine transport in/out via proton symport, no gene assigned. MetaNetX MNXR103244. added after the Biolog update (PR #149); seed:rxn05639;O-phosphonatooxy-D-serine(2-)_P Source
- H+ [extracellular] + L-cysteate [extracellular] ⇌ H+ [cytoplasm] + L-cysteate [cytoplasm]. L-Cysteate transport via proton symport, no gene assigned. MetaNetX MNXR124424. added after the Biolog update (PR #149); seed:rxn12602;L-cysteate_S Source
- H+ [extracellular] + 2-hydroxyethane-1-sulfonate [extracellular] ⇌ H+ [cytoplasm] + 2-hydroxyethane-1-sulfonate [cytoplasm]. 2-Hydroxyethanesulfonate transport via proton symport, no gene assigned. MetaNetX MNXR137058. added after the Biolog update (PR #149); seed:rxn12535;2-hydroxyethane-1-sulfonate_S Source
- H+ [extracellular] + 3-oxalomalate(3-) [extracellular] ⇌ H+ [cytoplasm] + 3-oxalomalate(3-) [cytoplasm]. 3-Oxalomalate transport via proton symport, no gene assigned. MetaNetX MNXR137067. added after the Biolog update (PR #149); seed:rxn12545;3-oxalomalate(3-)_C Source
- H+ [extracellular] + N(alpha)-acetyl-L-methionine [extracellular] ⇌ H+ [cytoplasm] + N(alpha)-acetyl-L-methionine [cytoplasm]. N-Acetylmethionine transport via proton symport, no gene assigned. MetaNetX MNXR137089. added after the Biolog update (PR #149); seed:rxn12570;N(alpha)-acetyl-L-methionine_S Source
- H+ [extracellular] + O(4)-phospho-L-tyrosine [extracellular] ⇌ H+ [cytoplasm] + O(4)-phospho-L-tyrosine [cytoplasm]. Phosphotyrosine transport via proton symport, no gene assigned. MetaNetX MNXR137095. added after the Biolog update (PR #149); seed:rxn12580;O(4)-phospho-L-tyrosine_P Source
- thymidine 3'-monophosphate [extracellular] ⇌ thymidine 3'-monophosphate [cytoplasm]. thymidine 3-monophosphate transport, no gene assigned. added after the Biolog update (PR #149); thymidine 3'-monophosphate_P Source
- thymidine 5'-monophosphate [extracellular] ⇌ thymidine 5'-monophosphate [cytoplasm]. thymidine 5-monophosphate transport, no gene assigned. added after the Biolog update (PR #149); thymidine 5'-monophosphate_P Source
- 2',3'-cyclic GMP [extracellular] ⇌ 2',3'-cyclic GMP [cytoplasm]. 23cGMP transport via diffusion (extracellular to periplasm), no gene assigned. MetaNetX MNXR94721. added after the Biolog update (PR #149); seed:rxn07927;2',3'-cyclic GMP_P Source
- H+ [extracellular] + 2-phospho-D-glyceric acid [extracellular] ⇌ 2-phospho-D-glyceric acid [cytoplasm] + H+ [cytoplasm]. D-Glycerate 2-phosphate transport in/out via proton symport, no gene assigned. MetaNetX MNXR94824. added after the Biolog update (PR #149); seed:rxn05474;2-phospho-D-glyceric acid_P Source
- H+ [extracellular] + 3-phosphonato-D-glycerate(3-) [extracellular] ⇌ 3-phosphonato-D-glycerate(3-) [cytoplasm] + H+ [cytoplasm]. 3-Phospho-D-glycerate transport in/out via proton symport, no gene assigned. MetaNetX MNXR94973. added after the Biolog update (PR #149); seed:rxn05479;3-phosphonato-D-glycerate(3-)_P Source
- D-glucose 1-phosphate [extracellular] ⇌ D-glucose 1-phosphate [cytoplasm]. D-glucose 1-phosphate transport via diffusion, no gene assigned. MetaNetX MNXR99849. added after the Biolog update (PR #149); seed:rxn08545;D-glucose 1-phosphate_P Source
- carbamoyl phosphate [extracellular] ⇌ carbamoyl phosphate [cytoplasm]. carbamoyl phosphate nuclear transport via diffusion, no gene assigned. MetaNetX MNXR96488. added after the Biolog update (PR #149); seed:rxn09823;carbamoyl phosphate_P Source
- H+ [extracellular] + 3-phospho-serine [extracellular] ⇌ 3-phospho-serine [cytoplasm] + H+ [cytoplasm]. O-Phospho-L-serine transport in via proton symport, no gene assigned. MetaNetX MNXR103245. added after the Biolog update (PR #149); seed:rxn05640;3-phospho-serine_P Source
- H+ [extracellular] + GMP [extracellular] ⇌ GMP [cytoplasm] + H+ [cytoplasm]. GMP transport via proton symport, no gene assigned. MetaNetX MNXR100385. added after the Biolog update (PR #149); seed:rxn05471;GMP_P Source
- myo-inositol hexakisphosphate [extracellular] ⇌ myo-inositol hexakisphosphate [cytoplasm]. myo-inositol phosphate transport via diffusion (extracellular to periplasm), no gene assigned. MetaNetX MNXR101585. added after the Biolog update (PR #149); seed:rxn08925;myo-inositol hexakisphosphate_P Source
- D-glucose 6-phosphate [extracellular] ⇌ D-glucose 6-phosphate [cytoplasm]. D-glucose 6-phosphate transport, no gene assigned. MetaNetX MNXR99915. added after the Biolog update (PR #149); bigg:G6Ptex;D-glucose 6-phosphate_P Source | MetaNetX ID curated (PR #220)
- UMP [extracellular] ⇌ UMP [cytoplasm]. UMP transport, no gene assigned. MetaNetX MNXR105127. added after the Biolog update (PR #149); rhea:27926;UMP_P Source
- H+ [extracellular] + phosphoenolpyruvate [extracellular] ⇌ H+ [cytoplasm] + phosphoenolpyruvate [cytoplasm]. Phosphoenolpyruvate transport in via proton symport, no gene assigned. MetaNetX MNXR102493. added after the Biolog update (PR #149); seed:rxn05630;phosphoenolpyruvate_P Source
- D-mannose 6-phosphate [extracellular] ⇌ D-mannose 6-phosphate [cytoplasm]. Mannose 6-phosphate transport via diffusion (extracellular to periplasm), no gene assigned. MetaNetX MNXR101385. added after the Biolog update (PR #149); seed:rxn08880;D-mannose 6-phosphate_P Source
- H+ [extracellular] + O-phosphoethanolamine [extracellular] ⇌ H+ [cytoplasm] + O-phosphoethanolamine [cytoplasm]. O-Phosphoryl-Ethanolamine transport in via proton symport, encoded by DNF2. MetaNetX MNXR135002. added after the Biolog update (PR #149); seed:rxn05716;O-phosphoethanolamine_P Source
- H+ [extracellular] + 6-phospho-D-gluconate [extracellular] ⇌ 6-phospho-D-gluconate [cytoplasm] + H+ [cytoplasm]. 6-Phospho-D-gluconate transport in/out via proton symport, no gene assigned. MetaNetX MNXR95102. added after the Biolog update (PR #149); seed:rxn05482;6-phospho-D-gluconate_P Source
- H+ [extracellular] + D-mannose 1-phosphate [extracellular] ⇌ D-mannose 1-phosphate [cytoplasm] + H+ [cytoplasm]. MAN1P transport in/out via proton symport, no gene assigned. MetaNetX MNXR101377. added after the Biolog update (PR #149); seed:rxn05609;D-mannose 1-phosphate_P Source
- 2 H+ [extracellular] + diphosphate [extracellular] ⇌ diphosphate [cytoplasm] + 2 H+ [cytoplasm]. Pyrophosphate transport in via proton symport, no gene assigned. MetaNetX MNXR136667. added after the Biolog update (PR #149); seed:rxn11395;diphosphate_P Source
- choline phosphate [extracellular] ⇌ choline phosphate [cytoplasm]. Choline phosphate intracellular transport, no gene assigned. MetaNetX MNXR96703. added after the Biolog update (PR #149); choline phosphate_P Source
- thiosulfate [extracellular] ⇌ thiosulfate [cytoplasm]. thiosulfate transport, no gene assigned. MetaNetX MNXR104966. added after the Biolog update (PR #149); rhea:32807;thiosulfate_S Source
- H+ [extracellular] + AMP [extracellular] ⇌ AMP [cytoplasm] + H+ [cytoplasm]. AMP transport in/out via proton symport, no gene assigned. MetaNetX MNXR95831. added after the Biolog update (PR #149); seed:rxn05497;AMP_P Source
- 2',3'-cyclic AMP [extracellular] ⇌ 2',3'-cyclic AMP [cytoplasm]. 23cAMP transport via diffusion (extracellular to periplasm), no gene assigned. MetaNetX MNXR94718. added after the Biolog update (PR #149); seed:rxn07925;2',3'-cyclic AMP_P Source
- H+ [extracellular] + adenosine 2'-phosphate [extracellular] ⇌ adenosine 2'-phosphate [cytoplasm] + H+ [cytoplasm]. Adenosine- 2'-Monophosphate transport in via proton symport, no gene assigned. MetaNetX MNXR135007. added after the Biolog update (PR #149); seed:rxn05721;CMP_P Source
- H+ [extracellular] + CMP [extracellular] ⇌ CMP [cytoplasm] + H+ [cytoplasm]. CMP transport in/out via proton symport, no gene assigned. MetaNetX MNXR96805. added after the Biolog update (PR #149); seed:rxn05525;CMP_P Source
- D-Glucosamine [extracellular] ⇌ D-Glucosamine [cytoplasm]. D-glucosamine transport via diffusion (extracellular to periplasm), no gene assigned. MetaNetX MNXR100035. added after the Biolog update (PR #149); seed:rxn08593;D-Glucosamine_C Source
- glycerone [extracellular] ⇌ glycerone [cytoplasm]. Dihydroxyacetone transport via facilitated diffusion, no gene assigned. MetaNetX MNXR97367. added after the Biolog update (PR #149); seed:rxn05532;glycerone_C Source
- N-acetyl-L-glutamate [extracellular] ⇌ N-acetyl-L-glutamate [cytoplasm]. N-acetyl-L-glutamate transport, no gene assigned. added after the Biolog update (PR #149); N-acetyl-L-glutamate_N Source
- H+ [extracellular] + lipoamide [extracellular] ⇌ H+ [cytoplasm] + lipoamide [cytoplasm]. Lipoamide transport via proton symport, no gene assigned. MetaNetX MNXR137094. added after the Biolog update (PR #149); seed:rxn12577;lipoamide_S Source
- L-Methionine S-oxide [extracellular] ⇌ L-Methionine S-oxide [cytoplasm]. L-methionine S-oxide transport via diffusion (extracellular), no gene assigned. MetaNetX MNXR101483. added after the Biolog update (PR #149); seed:rxn08915;L-Methionine S-oxide_S Source
- H+ [extracellular] + cysteamine [extracellular] ⇌ H+ [cytoplasm] + cysteamine [cytoplasm]. Cysteamine transport via proton antiport, no gene assigned. MetaNetX MNXR137130. added after the Biolog update (PR #149); seed:rxn12622;cysteamine S-phosphate_P Source
- H+ [extracellular] + Ca(2+) [extracellular] ⇌ H+ [cytoplasm] + Ca(2+) [cytoplasm]. Ca(2+) transport, encoded by SMF1. MetaNetX MNXR96437. added for BiomassUpdate (PR #174)
- chloride [extracellular] ⇌ chloride [cytoplasm]. chloride transport, encoded by BOR1. MetaNetX MNXR96797. added for BiomassUpdate (PR #174)
- H+ [extracellular] + Cu2(+) [extracellular] ⇌ H+ [cytoplasm] + Cu2(+) [cytoplasm]. Cu2(+) transport, encoded by SMF1. MetaNetX MNXR126350. added for BiomassUpdate (PR #174)
- H+ [extracellular] + Mn(2+) [extracellular] ⇌ H+ [cytoplasm] + Mn(2+) [cytoplasm]. Mn(2+) transport, encoded by ALR1. MetaNetX MNXR101669. added for BiomassUpdate (PR #174)
- H+ [extracellular] + Zn(2+) [extracellular] ⇌ H+ [cytoplasm] + Zn(2+) [cytoplasm]. Zn(2+) transport, encoded by ZRT1 or ZRT2. MetaNetX MNXR105278. added for BiomassUpdate (PR #174)
- H+ [extracellular] + Mg(2+) [extracellular] ⇌ H+ [cytoplasm] + Mg(2+) [cytoplasm]. Mg(2+) transport, encoded by HIP1 or ALR1. MetaNetX MNXR101553. added for BiomassUpdate (PR #174)
- ethyl hexanoate [cytoplasm] ⇌ ethyl hexanoate [extracellular]. ethyl hexanoate transport, no gene assigned. added for FA ester pathways (PR #190)
- ethyl octanoate [cytoplasm] ⇌ ethyl octanoate [extracellular]. ethyl octanoate transport, no gene assigned. added for FA ester pathways (PR #190)
- ethyl butanoate [cytoplasm] ⇌ ethyl butanoate [extracellular]. ethyl butanoate transport, no gene assigned. added for FA ester pathways (PR #190)
- hexyl acetate [cytoplasm] → hexyl acetate [extracellular]. hexyl acetate transport, no gene assigned. added for FA ester pathways (PR #190)
- ethyl decanoate [cytoplasm] → ethyl decanoate [extracellular]. ethyl decanoate transport, no gene assigned. added for FA ester pathways (PR #190)
- propanal [cytoplasm] ⇌ propanal [extracellular]. propanal transport, cytosol, no gene assigned. added for FA ester pathways (PR #190)
- propanol [cytoplasm] ⇌ propanol [extracellular]. 1-propyl alcohol transport, cytosol, no gene assigned. added for FA ester pathways (PR #190)
- methional [cytoplasm] ⇌ methional [extracellular]. methional transport, cytosol, no gene assigned. added for FA ester pathways (PR #190)
- methionol [cytoplasm] ⇌ methionol [extracellular]. methionol transport, cytosol, no gene assigned. added for FA ester pathways (PR #190)
- (4-hydroxyphenyl)acetaldehyde [cytoplasm] ⇌ (4-hydroxyphenyl)acetaldehyde [extracellular]. (4-hydroxyphenyl)acetaldehyde transport, cytosol, no gene assigned. added for FA ester pathways (PR #190)
- tyrosol [cytoplasm] ⇌ tyrosol [extracellular]. tyrosol transport, cytosol, no gene assigned. added for FA ester pathways (PR #190)
- tyrosyl acetate [cytoplasm] → tyrosyl acetate [extracellular]. tyrosyl acetate transport, no gene assigned. added for FA ester pathways (PR #190)
- methionyl acetate [cytoplasm] → methionyl acetate [extracellular]. methionyl acetate transport, no gene assigned. added for FA ester pathways (PR #190)
- propyl acetate [cytoplasm] → propyl acetate [extracellular]. propyl acetate transport, no gene assigned. added for FA ester pathways (PR #190)
- ethyl (2S)-lactate [cytoplasm] ⇌ ethyl (2S)-lactate [extracellular]. ethyl-(2S)-lactate transport, no gene assigned. Volatile esters and polyphosphate curation (PR #337)
- ethyl (2R)-lactate [cytoplasm] ⇌ ethyl (2R)-lactate [extracellular]. ethyl-(2R)-lactate transport, no gene assigned. Volatile esters and polyphosphate curation (PR #337)
- diethyl succinate [cytoplasm] ⇌ diethyl succinate [extracellular]. diethyl-succinate transport, no gene assigned. Volatile esters and polyphosphate curation (PR #337)
- monoethyl succinate [cytoplasm] ⇌ monoethyl succinate [extracellular]. monoethyl-succinate transport, no gene assigned. Volatile esters and polyphosphate curation (PR #337)
- ethyl benzoate [cytoplasm] ⇌ ethyl benzoate [extracellular]. ethyl-benzoate transport, no gene assigned. Volatile esters and polyphosphate curation (PR #337)
- ethyl pyruvate [cytoplasm] ⇌ ethyl pyruvate [extracellular]. ethyl-pyruvate transport, no gene assigned. Volatile esters and polyphosphate curation (PR #337)
- benzyl acetate [cytoplasm] ⇌ benzyl acetate [extracellular]. benzyl-acetate transport, no gene assigned. Volatile esters and polyphosphate curation (PR #337)
- ethyl isobutyrate [cytoplasm] ⇌ ethyl isobutyrate [extracellular]. ethyl-isobutyrate transport, no gene assigned. Volatile esters and polyphosphate curation (PR #337)
- ethyl 2-methylbutyrate [cytoplasm] ⇌ ethyl 2-methylbutyrate [extracellular]. ethyl-2-methylbutyrate transport, no gene assigned. Volatile esters and polyphosphate curation (PR #337)